Lysine metabolism in Homo sapiens
Subsystem of matlab (sysbiolux/ISB705MetabolicNetworkModeling), a genome-scale metabolic model of Homo sapiens. It holds 8 reactions and 8 genes.

- NAD + Oxoadipic acid + CoA => NADH + CO2 + Glutaryl-CoA in the mitochondrion. "2-Oxoadipate:Lipoamde 2-Oxidoreductase (Decarboxylating And Acceptor-Succinylating), Mitochondrial" (EC 1.2.1.52, 1.2.4.2, 1.8.1.4, 2.3.1.61), encoded by (OGDH and DLD and PDHX and DLST) or (OGDH and DLD and PDHX and DLST).
- Glutaryl-CoA + FAD => FADH + Trans-Delta-2-Glutaryl Coenzyme A in the mitochondrion. "Acyl Coenzyme A Dehydrogenase for Glutaryl Coenzyme A, Forming Trans-Delta-2-Glutaryl Coenzyme A", no gene assigned.
- H2O + Trans-Delta-2-Glutaryl Coenzyme A => 3-Hydroxy-Glutaryl Coenzyme A in the mitochondrion. "Acyl Coenzyme A Dehydrogenase for Glutaryl Coenzyme A, Forming 3-Hydroxy-Glutaryl Coenzyme A", no gene assigned.
- H2O + 3-Hydroxy-Glutaryl Coenzyme A => Hydrogen Ion + CoA + 3-Hydroxy-Glutarate in the mitochondrion. Formation of 3-Hydroxy-Glutarate, no gene assigned.
- Oxoglutaric acid + Oxygen + "N6,N6,N6-Trimethyl-L-lysine" => CO2 + Succinic acid + "3-Hydroxy-N6,N6,N6-trimethyl-L-lysine" in the cytosol. Trimethyllysine Dioxygenase (EC 1.14.11.8), encoded by TMLHE.
- Hydrogen Ion + "3-Hydroxy-N6,N6,N6-trimethyl-L-lysine" => Glycine + 4-Trimethylammoniobutanal in the cytosol. Glycine Hydroxymethyltransferase (EC 4.1.2.-), encoded by SHMT1 or SHMT1.
- NAD + H2O + 4-Trimethylammoniobutanal => 2 Hydrogen Ion + NADH + 4-Trimethylammoniobutanoic acid in the cytosol. 4-Trimethylaminobutyraldehyde Dehydrogenase (EC 1.2.1.47), encoded by ALDH9A1.
- Oxoglutaric acid + Oxygen + 4-Trimethylammoniobutanoic acid => CO2 + L-Carnitine + Succinic acid in the cytosol. "4-Trimethylammoniobutanoate, 2-Oxoglutarate:Oxygen Oxidoreductase (3-Hydroxylating)" (EC 1.14.11.1), encoded by BBOX1.